AGORA2 Helicobacter pylori Hp P 25c: Purine catabolism
Organism: Helicobacter pylori Hp P 25c
10 reactions and 12 genes.
Reactions are grouped by the subsystem they have in other AGORA2 strains.

reaction | equation | compartment | EC | gene rule | PMID
5-Hydroxyisourate amidohydrolase | 5-Hydroxyisourate + Water ⇌ 5-Hydroxy-2-oxo-4-ureido-2,5-dihydro-1H-imidazole-5-carboxylate + proton | cytoplasm | - | WP_000924885.1 or WP_000406671.1 or AYS75_RS03310 or AYS75_RS01860 | -
Purine nucleoside:orthophosphate ribosyltransferase | Nebularine + hydrogenphosphate ⇌ Purine + alpha-D-Ribose 1-phosphate | cytoplasm | - | WP_000922971.1 or WP_000187739.1 or WP_000725462.1 | -
Purine-Nucleoside Phosphorylase (Guanosine) | Guanosine + hydrogenphosphate ⇌ Guanine + alpha-D-Ribose 1-phosphate | cytoplasm | 2.4.2.1, 2.4.2.15 | AYS75_RS06250 or WP_000187739.1 or WP_000725462.1 or WP_000922971.1 or WP_000453287.1 | -
Purine-Nucleoside Phosphorylase (Deoxyguanosine) | Deoxyguanosine + hydrogenphosphate ⇌ 2-Deoxy-D-ribose 1-phosphate + Guanine | cytoplasm | 2.4.2.1, 2.4.2.4 | AYS75_RS06250 or WP_000922971.1 or WP_000725462.1 or WP_000187739.1 | -
Purine-Nucleoside Phosphorylase (Deoxyadenosine) | 2-deoxyadenosine + hydrogenphosphate ⇌ 2-Deoxy-D-ribose 1-phosphate + Adenine | cytoplasm | 2.4.2.1 | AYS75_RS06250 or WP_000725462.1 or WP_000187739.1 or WP_000922971.1 | -
Purine-Nucleoside Phosphorylase (Deoxyinosine) | Deoxyinosine + hydrogenphosphate ⇌ 2-Deoxy-D-ribose 1-phosphate + Hypoxanthine | cytoplasm | 2.4.2.1, 2.4.2.4 | AYS75_RS06250 or WP_000922971.1 or WP_000725462.1 or WP_000187739.1 | -
Purine-Nucleoside Phosphorylase (Inosine) | Inosine + hydrogenphosphate ⇌ Hypoxanthine + alpha-D-Ribose 1-phosphate | cytoplasm | 2.4.2.1, 2.4.2.15 | AYS75_RS06250 or WP_000187739.1 or WP_000725462.1 or WP_000922971.1 or WP_000453287.1 | -
5-Ureido-4-imidazole carboxylate hydrolase | 5-Ureido-4-imidazole carboxylate + Water + 2 proton ⇌ 4-Amino-5-imidazolecarboxylic acid + Carbon dioxide + Ammonium | cytoplasm | - | WP_000827199.1 or AYS75_RS00640 | -
Ureidoglycine aminohydrolase | Water + Ureidoglycine ⇌ Ammonium + (-)-Ureidoglycolate | cytoplasm | 3.5.3.26 | AYS75_RS00640 or WP_000827199.1 | -
Xanthine phosphoribosyltransferase, reversible | Diphosphate + Xanthosine 5-phosphate ⇌ 5-Phospho-alpha-D-ribose 1-diphosphate + Xanthine | cytoplasm | 2.4.2.22, 2.4.2.8 | AYS75_RS04505 | -